Biosynthesis of secondary metabolites - Microbacterium wangchenii (part 1 of 2)
KEGG pathway mwa01110
Organism: Microbacterium wangchenii (Prokaryotes > Bacteria > Actinomycetota > Microbacterium)
Derived from the reference map by orthology, which does not show that the pathway is active here.
Class: Pathway map

[Valine/isoleucine biosynthesis, pyruvate => valine / 2-oxobutanoate => isoleucine (module M00019, complete in this genome)]
(1) Pyruvate <=> (S)-2-Acetolactate. (S)-2-Acetolactate + CO2 <=> 2 Pyruvate (R00226, EC 2.2.1.6). Catalysed by acetolactate synthase I/II/III large subunit: E4K62_04375, E4K62_10560, E4K62_17370; acetolactate synthase I/III small subunit: ilvN (E4K62_10555).
(2) (S)-2-Acetolactate <=> 3-Hydroxy-3-methyl-2-oxobutanoic acid (R05071, EC 1.1.1.86). Catalysed by ketol-acid reductoisomerase: ilvC (E4K62_10550).
(3) 3-Hydroxy-3-methyl-2-oxobutanoic acid <=> (R)-2,3-Dihydroxy-3-methylbutanoate. (R)-2,3-Dihydroxy-3-methylbutanoate + NADP+ <=> 3-Hydroxy-3-methyl-2-oxobutanoic acid + NADPH + H+ (R04440, EC 1.1.1.86). Catalysed by ketol-acid reductoisomerase: ilvC.
  Alternative to steps 2-3: (S)-2-Acetolactate => (R)-2,3-Dihydroxy-3-methylbutanoate. (R)-2,3-Dihydroxy-3-methylbutanoate + NADP+ <=> (S)-2-Acetolactate + NADPH + H+ (R04439, EC 1.1.1.86). Catalysed by ketol-acid reductoisomerase: ilvC.
(4) (R)-2,3-Dihydroxy-3-methylbutanoate <=> 3-Methyl-2-oxobutanoic acid. (R)-2,3-Dihydroxy-3-methylbutanoate <=> 3-Methyl-2-oxobutanoic acid + H2O (R04441, EC 4.2.1.9). Catalysed by dihydroxy-acid dehydratase: ilvD (E4K62_10565), E4K62_16720.
(5) 3-Methyl-2-oxobutanoic acid <=> L-Valine. L-Valine + 2-Oxoglutarate <=> 3-Methyl-2-oxobutanoic acid + L-Glutamate (R01214, EC 2.6.1.42). Catalysed by branched-chain amino acid aminotransferase: E4K62_10510.
(6) New starting compound: 2-Oxobutanoate <=> (S)-2-Aceto-2-hydroxybutanoate. Pyruvate + 2-Oxobutanoate <=> (S)-2-Aceto-2-hydroxybutanoate + CO2 (R08648, EC 2.2.1.6). Catalysed by acetolactate synthase I/II/III large subunit: E4K62_04375, E4K62_10560, E4K62_17370; acetolactate synthase I/III small subunit: ilvN.
(7) (S)-2-Aceto-2-hydroxybutanoate <=> (R)-3-Hydroxy-3-methyl-2-oxopentanoate (R05069, EC 1.1.1.86). Catalysed by ketol-acid reductoisomerase: ilvC.
(8) (R)-3-Hydroxy-3-methyl-2-oxopentanoate <=> (R)-2,3-Dihydroxy-3-methylpentanoate. (R)-2,3-Dihydroxy-3-methylpentanoate + NADP+ <=> (R)-3-Hydroxy-3-methyl-2-oxopentanoate + NADPH + H+ (R05068, EC 1.1.1.86). Catalysed by ketol-acid reductoisomerase: ilvC.
(9) (R)-2,3-Dihydroxy-3-methylpentanoate <=> (S)-3-Methyl-2-oxopentanoic acid. (R)-2,3-Dihydroxy-3-methylpentanoate <=> (S)-3-Methyl-2-oxopentanoic acid + H2O (R05070, EC 4.2.1.9). Catalysed by dihydroxy-acid dehydratase: ilvD, E4K62_16720.
(10) (S)-3-Methyl-2-oxopentanoic acid <=> L-Isoleucine. L-Isoleucine + 2-Oxoglutarate <=> (S)-3-Methyl-2-oxopentanoic acid + L-Glutamate (R02199, EC 2.6.1.42). Catalysed by branched-chain amino acid aminotransferase: E4K62_10510.

[Histidine biosynthesis, PRPP => histidine (module M00026, complete in this genome)]
(1) 5-Phospho-alpha-D-ribose 1-diphosphate <=> 1-(5-Phospho-D-ribosyl)-ATP. 1-(5-Phospho-D-ribosyl)-ATP + Diphosphate <=> ATP + 5-Phospho-alpha-D-ribose 1-diphosphate (R01071, EC 2.4.2.17). Catalysed by ATP phosphoribosyltransferase: E4K62_08550.
(2) 1-(5-Phospho-D-ribosyl)-ATP <=> Phosphoribosyl-AMP. 1-(5-Phospho-D-ribosyl)-ATP + H2O <=> Phosphoribosyl-AMP + Diphosphate (R04035, EC 3.6.1.31). Catalysed by phosphoribosyl-ATP pyrophosphohydrolase: E4K62_08555.
(3) Phosphoribosyl-AMP <=> 5-(5-Phospho-D-ribosylaminoformimino)-1-(5-phosphoribosyl)-imidazole-4-carboxamide. Phosphoribosyl-AMP + H2O <=> 5-(5-Phospho-D-ribosylaminoformimino)-1-(5-phosphoribosyl)-imidazole-4-carboxamide (R04037, EC 3.5.4.19). Catalysed by phosphoribosyl-AMP cyclohydrolase: hisI (E4K62_08540).
(4) 5-(5-Phospho-D-ribosylaminoformimino)-1-(5-phosphoribosyl)-imidazole-4-carboxamide <=> N-(5'-Phospho-D-1'-ribulosylformimino)-5-amino-1-(5''-phospho-D-ribosyl)-4-imidazolecarboxamide (R04640, EC 5.3.1.16). Catalysed by phosphoribosyl isomerase A: priA (E4K62_06260).
(5) N-(5'-Phospho-D-1'-ribulosylformimino)-5-amino-1-(5''-phospho-D-ribosyl)-4-imidazolecarboxamide <=> D-erythro-1-(Imidazol-4-yl)glycerol 3-phosphate. N-(5'-Phospho-D-1'-ribulosylformimino)-5-amino-1-(5''-phospho-D-ribosyl)-4-imidazolecarboxamide + L-Glutamine <=> D-erythro-1-(Imidazol-4-yl)glycerol 3-phosphate + 1-(5'-Phosphoribosyl)-5-amino-4-imidazolecarboxamide + L-Glutamate (R04558, EC 4.3.2.10). Catalysed by imidazole glycerol-phosphate synthase subunit HisF: hisF (E4K62_08545); imidazole glycerol-phosphate synthase subunit HisH: hisH (E4K62_06255).
(6) D-erythro-1-(Imidazol-4-yl)glycerol 3-phosphate <=> 3-(Imidazol-4-yl)-2-oxopropyl phosphate. D-erythro-1-(Imidazol-4-yl)glycerol 3-phosphate <=> 3-(Imidazol-4-yl)-2-oxopropyl phosphate + H2O (R03457, EC 4.2.1.19). Catalysed by imidazoleglycerol-phosphate dehydratase: hisB (E4K62_06250).
(7) 3-(Imidazol-4-yl)-2-oxopropyl phosphate <=> L-Histidinol phosphate. L-Histidinol phosphate + 2-Oxoglutarate <=> 3-(Imidazol-4-yl)-2-oxopropyl phosphate + L-Glutamate (R03243, EC 2.6.1.9). Catalysed by histidinol-phosphate aminotransferase: E4K62_06245, E4K62_18280.
(8) L-Histidinol phosphate <=> L-Histidinol. L-Histidinol phosphate + H2O <=> L-Histidinol + Orthophosphate (R03013, EC 3.1.3.15). Catalysed by histidinol-phosphatase: E4K62_10620.
(9) L-Histidinol <=> L-Histidinal. L-Histidinol + NAD+ <=> L-Histidinal + NADH + H+ (R03012, EC 1.1.1.23). Catalysed by histidinol dehydrogenase: hisD (E4K62_07090).
(10) L-Histidinal <=> L-Histidine. L-Histidinal + H2O + NAD+ <=> L-Histidine + NADH + H+ (R01163, EC 1.1.1.23). Catalysed by histidinol dehydrogenase: hisD.

[C5 isoprenoid biosynthesis, non-mevalonate pathway (module M00096, complete in this genome)]
(1) D-Glyceraldehyde 3-phosphate + Pyruvate <=> 1-Deoxy-D-xylulose 5-phosphate. Pyruvate + D-Glyceraldehyde 3-phosphate <=> 1-Deoxy-D-xylulose 5-phosphate + CO2 (R05636, EC 2.2.1.7). Catalysed by 1-deoxy-D-xylulose-5-phosphate synthase: dxs (E4K62_08965).
(2) 1-Deoxy-D-xylulose 5-phosphate <=> 2-C-Methyl-D-erythritol 4-phosphate. 2-C-Methyl-D-erythritol 4-phosphate + NADP+ <=> 1-Deoxy-D-xylulose 5-phosphate + NADPH + H+ (R05688, EC 1.1.1.267). Catalysed by 1-deoxy-D-xylulose-5-phosphate reductoisomerase: E4K62_05830.
(3) 2-C-Methyl-D-erythritol 4-phosphate <=> 4-(Cytidine 5'-diphospho)-2-C-methyl-D-erythritol. 2-C-Methyl-D-erythritol 4-phosphate + CTP <=> 4-(Cytidine 5'-diphospho)-2-C-methyl-D-erythritol + Diphosphate (R05633, EC 2.7.7.60). Catalysed by 2-C-methyl-D-erythritol 4-phosphate cytidylyltransferase / 2-C-methyl-D-erythritol 2,4-cyclodiphosphate synthase: E4K62_13225.
(4) 4-(Cytidine 5'-diphospho)-2-C-methyl-D-erythritol <=> 2-Phospho-4-(cytidine 5'-diphospho)-2-C-methyl-D-erythritol. 4-(Cytidine 5'-diphospho)-2-C-methyl-D-erythritol + ATP <=> 2-Phospho-4-(cytidine 5'-diphospho)-2-C-methyl-D-erythritol + ADP (R05634, EC 2.7.1.148). Catalysed by 4-diphosphocytidyl-2-C-methyl-D-erythritol kinase: E4K62_12265.
(5) 2-Phospho-4-(cytidine 5'-diphospho)-2-C-methyl-D-erythritol <=> 2-C-Methyl-D-erythritol 2,4-cyclodiphosphate. 2-Phospho-4-(cytidine 5'-diphospho)-2-C-methyl-D-erythritol <=> 2-C-Methyl-D-erythritol 2,4-cyclodiphosphate + CMP (R05637, EC 4.6.1.12). Catalysed by 2-C-methyl-D-erythritol 4-phosphate cytidylyltransferase / 2-C-methyl-D-erythritol 2,4-cyclodiphosphate synthase: E4K62_13225.
(6) 2-C-Methyl-D-erythritol 2,4-cyclodiphosphate <=> 1-Hydroxy-2-methyl-2-butenyl 4-diphosphate. 2-C-Methyl-D-erythritol 2,4-cyclodiphosphate + 2 Reduced ferredoxin <=> 1-Hydroxy-2-methyl-2-butenyl 4-diphosphate + H2O + 2 Oxidized ferredoxin (R08689, EC 1.17.7.1). Catalysed by (E)-4-hydroxy-3-methylbut-2-enyl-diphosphate synthase: ispG (E4K62_05865). Alternatively: 1-Hydroxy-2-methyl-2-butenyl 4-diphosphate + H2O + Oxidized flavodoxin <=> 2-C-Methyl-D-erythritol 2,4-cyclodiphosphate + Reduced flavodoxin (R10859, EC 1.17.7.3). Catalysed by (E)-4-hydroxy-3-methylbut-2-enyl-diphosphate synthase: ispG.
(7) 1-Hydroxy-2-methyl-2-butenyl 4-diphosphate <=> Isopentenyl diphosphate. 1-Hydroxy-2-methyl-2-butenyl 4-diphosphate + 2 Reduced ferredoxin + 2 H+ <=> Isopentenyl diphosphate + 2 Oxidized ferredoxin + H2O (R05884, EC 1.17.7.4). Catalysed by 4-hydroxy-3-methylbut-2-en-1-yl diphosphate reductase: E4K62_11950.
(8) Isopentenyl diphosphate <=> Dimethylallyl diphosphate (R01123, EC 5.3.3.2). Catalysed by isopentenyl-diphosphate Delta-isomerase: E4K62_11380.

[Riboflavin biosynthesis, plants and bacteria, GTP => riboflavin/FMN/FAD (module M00125, complete in this genome)]
(1) GTP <=> 2,5-Diamino-6-(5-phospho-D-ribosylamino)pyrimidin-4(3H)-one. GTP + 4 H2O <=> Formate + 2,5-Diamino-6-(5-phospho-D-ribosylamino)pyrimidin-4(3H)-one + 2 Orthophosphate (R00425, EC 3.5.4.25). Catalysed by 3,4-dihydroxy 2-butanone 4-phosphate synthase / GTP cyclohydrolase II: ribA (E4K62_04575).
(2) 2,5-Diamino-6-(5-phospho-D-ribosylamino)pyrimidin-4(3H)-one <=> 5-Amino-6-(5'-phosphoribosylamino)uracil. 2,5-Diamino-6-(5-phospho-D-ribosylamino)pyrimidin-4(3H)-one + H2O <=> 5-Amino-6-(5'-phosphoribosylamino)uracil + Ammonia (R03459, EC 3.5.4.26). Catalysed by diaminohydroxyphosphoribosylaminopyrimidine deaminase / 5-amino-6-(5-phosphoribosylamino)uracil reductase: ribD (E4K62_04585).
(3) 5-Amino-6-(5'-phosphoribosylamino)uracil <=> 5-Amino-6-(5'-phospho-D-ribitylamino)uracil. 5-Amino-6-(5'-phospho-D-ribitylamino)uracil + NADP+ <=> 5-Amino-6-(5'-phosphoribosylamino)uracil + NADPH + H+ (R03458, EC 1.1.1.193). Catalysed by diaminohydroxyphosphoribosylaminopyrimidine deaminase / 5-amino-6-(5-phosphoribosylamino)uracil reductase: ribD.
(4) 5-Amino-6-(5'-phospho-D-ribitylamino)uracil <=> 5-Amino-6-(1-D-ribitylamino)uracil. Reaction R07280. No gene is listed for this step.
(5) New starting compound: D-Ribulose 5-phosphate <=> L-3,4-Dihydroxybutan-2-one 4-phosphate. D-Ribulose 5-phosphate <=> L-3,4-Dihydroxybutan-2-one 4-phosphate + Formate (R07281, EC 4.1.99.12). Catalysed by 3,4-dihydroxy 2-butanone 4-phosphate synthase / GTP cyclohydrolase II: ribA.
(6) 5-Amino-6-(1-D-ribitylamino)uracil + L-3,4-Dihydroxybutan-2-one 4-phosphate <=> 6,7-Dimethyl-8-(D-ribityl)lumazine. 5-Amino-6-(1-D-ribitylamino)uracil + L-3,4-Dihydroxybutan-2-one 4-phosphate <=> 6,7-Dimethyl-8-(D-ribityl)lumazine + 2 H2O + Orthophosphate (R04457, EC 2.5.1.78). Catalysed by 6,7-dimethyl-8-ribityllumazine synthase: E4K62_04570.
(7) 6,7-Dimethyl-8-(D-ribityl)lumazine <=> Riboflavin. 2 6,7-Dimethyl-8-(D-ribityl)lumazine <=> Riboflavin + 5-Amino-6-(1-D-ribitylamino)uracil (R00066, EC 2.5.1.9). Catalysed by riboflavin synthase: E4K62_04580.
(8) Riboflavin <=> FMN. ATP + Riboflavin <=> ADP + FMN (R00549, EC 2.7.1.26). Catalysed by riboflavin kinase / FMN adenylyltransferase: E4K62_05945.
(9) FMN <=> FAD. ATP + FMN <=> Diphosphate + FAD (R00161, EC 2.7.7.2). Catalysed by riboflavin kinase / FMN adenylyltransferase: E4K62_05945.

[Threonine biosynthesis, aspartate => homoserine => threonine (module M00018, complete in this genome)]
(1) L-Aspartate <=> 4-Phospho-L-aspartate. ATP + L-Aspartate <=> ADP + 4-Phospho-L-aspartate (R00480, EC 2.7.2.4). Catalysed by aspartate kinase: E4K62_13545.
(2) 4-Phospho-L-aspartate <=> L-Aspartate 4-semialdehyde. L-Aspartate 4-semialdehyde + Orthophosphate + NADP+ <=> 4-Phospho-L-aspartate + NADPH + H+ (R02291, EC 1.2.1.11). Catalysed by aspartate-semialdehyde dehydrogenase: E4K62_13540.
(3) L-Aspartate 4-semialdehyde <=> L-Homoserine. L-Homoserine + NAD+ <=> L-Aspartate 4-semialdehyde + NADH + H+ (R01773, EC 1.1.1.3). Catalysed by homoserine dehydrogenase: E4K62_05635. Alternatively: L-Homoserine + NADP+ <=> L-Aspartate 4-semialdehyde + NADPH + H+ (R01775, EC 1.1.1.3). Catalysed by homoserine dehydrogenase: E4K62_05635.
(4) L-Homoserine <=> O-Phospho-L-homoserine. ATP + L-Homoserine <=> ADP + O-Phospho-L-homoserine (R01771, EC 2.7.1.39). Catalysed by homoserine kinase: E4K62_05645.
(5) O-Phospho-L-homoserine <=> L-Threonine. O-Phospho-L-homoserine + H2O <=> L-Threonine + Orthophosphate (R01466, EC 4.2.3.1). Catalysed by threonine synthase: E4K62_05640.

[Ornithine-ammonia cycle (module M00978, complete in this genome)]
(1) Ammonia <=> L-Glutamine. ATP + L-Glutamate + Ammonia <=> ADP + Orthophosphate + L-Glutamine (R00253, EC 6.3.1.2). Catalysed by glutamine synthetase: glnA (E4K62_09085), E4K62_09200.
(2) L-Glutamine <=> Carbamoyl phosphate. 2 ATP + L-Glutamine + HCO3- + H2O <=> 2 ADP + Orthophosphate + L-Glutamate + Carbamoyl phosphate (R00575, EC 6.3.5.5). Catalysed by carbamoyl-phosphate synthase large subunit: carB (E4K62_08615); carbamoyl-phosphate synthase small subunit: carA (E4K62_08620).
(3) Carbamoyl phosphate <=> L-Citrulline. Carbamoyl phosphate + L-Ornithine <=> Orthophosphate + L-Citrulline (R01398, EC 2.1.3.3). Catalysed by ornithine carbamoyltransferase: argF (E4K62_06350).
(4) L-Citrulline <=> N-(L-Arginino)succinate. ATP + L-Citrulline + L-Aspartate <=> AMP + Diphosphate + N-(L-Arginino)succinate (R01954, EC 6.3.4.5). Catalysed by argininosuccinate synthase: argG (E4K62_00265).
(5) N-(L-Arginino)succinate <=> L-Arginine. N-(L-Arginino)succinate <=> Fumarate + L-Arginine (R01086, EC 4.3.2.1). Catalysed by argininosuccinate lyase: argH (E4K62_06360).
(6) L-Arginine <=> CO2 + Ammonia. L-Arginine + 2 H2O <=> L-Ornithine + CO2 + 2 Ammonia (R13308, EC 3.5.3.27). Catalysed by arginine dihydrolase: E4K62_16815.

[Leucine biosynthesis, 2-oxoisovalerate => 2-oxoisocaproate (module M00432, complete in this genome)]
(1) 3-Methyl-2-oxobutanoic acid + Acetyl-CoA <=> alpha-Isopropylmalate. alpha-Isopropylmalate + CoA <=> Acetyl-CoA + 3-Methyl-2-oxobutanoic acid + H2O (R01213, EC 2.3.3.13). Catalysed by 2-isopropylmalate synthase: leuA (E4K62_09530).
(2) alpha-Isopropylmalate <=> (2R,3S)-3-Isopropylmalate. alpha-Isopropylmalate <=> 2-Isopropylmaleate + H2O (R03968, EC 4.2.1.33). Catalysed by 3-isopropylmalate/(R)-2-methylmalate dehydratase large subunit: leuC (E4K62_10410); 3-isopropylmalate/(R)-2-methylmalate dehydratase small subunit: leuD (E4K62_10405). Then: (2R,3S)-3-Isopropylmalate <=> 2-Isopropylmaleate + H2O (R04001, EC 4.2.1.33). Catalysed by 3-isopropylmalate/(R)-2-methylmalate dehydratase large subunit: leuC; 3-isopropylmalate/(R)-2-methylmalate dehydratase small subunit: leuD.
(3) (2R,3S)-3-Isopropylmalate => 4-Methyl-2-oxopentanoate. (2R,3S)-3-Isopropylmalate + NAD+ <=> (2S)-2-Isopropyl-3-oxosuccinate + NADH + H+ (R04426, EC 1.1.1.85). Catalysed by 3-isopropylmalate dehydrogenase: E4K62_10515. Then: 4-Methyl-2-oxopentanoate + CO2 <=> (2S)-2-Isopropyl-3-oxosuccinate (R01652). Non-enzymatic.

[dTDP-L-Rha biosynthesis, Glc-1P => dTDP-L-Rha (module M00793, complete in this genome)]
(1) D-Glucose 1-phosphate <=> dTDP-glucose. dTTP + D-Glucose 1-phosphate <=> Diphosphate + dTDP-glucose (R02328, EC 2.7.7.24). Catalysed by glucose-1-phosphate thymidylyltransferase: rfbA (E4K62_04905).
(2) dTDP-glucose <=> dTDP-4-oxo-6-deoxy-D-glucose. dTDP-glucose <=> dTDP-4-oxo-6-deoxy-D-glucose + H2O (R06513, EC 4.2.1.46). Catalysed by dTDP-glucose 4,6-dehydratase: rfbB (E4K62_04900).
(3) dTDP-4-oxo-6-deoxy-D-glucose <=> dTDP-4-dehydro-beta-L-rhamnose (R06514, EC 5.1.3.13). Catalysed by dTDP-4-dehydrorhamnose 3,5-epimerase/reductase: rfbD (E4K62_04895).
(4) dTDP-4-dehydro-beta-L-rhamnose <=> dTDP-L-rhamnose. dTDP-L-rhamnose + NADP+ <=> dTDP-4-dehydro-beta-L-rhamnose + NADPH + H+ (R02777, EC 1.1.1.133). Catalysed by dTDP-4-dehydrorhamnose 3,5-epimerase/reductase: rfbD.

[C10-C20 isoprenoid biosynthesis, bacteria (module M00364, complete in this genome)]
(1) Dimethylallyl diphosphate + Isopentenyl diphosphate <=> Geranyl diphosphate. Dimethylallyl diphosphate + Isopentenyl diphosphate <=> Diphosphate + Geranyl diphosphate (R01658, EC 2.5.1.1). Catalysed by geranylgeranyl diphosphate synthase, type I: E4K62_06970, E4K62_11385.
(2) Geranyl diphosphate + Isopentenyl diphosphate <=> trans,trans-Farnesyl diphosphate. Geranyl diphosphate + Isopentenyl diphosphate <=> Diphosphate + trans,trans-Farnesyl diphosphate (R02003, EC 2.5.1.10). Catalysed by geranylgeranyl diphosphate synthase, type I: E4K62_06970, E4K62_11385.
(3) trans,trans-Farnesyl diphosphate + Isopentenyl diphosphate <=> Geranylgeranyl diphosphate. trans,trans-Farnesyl diphosphate + Isopentenyl diphosphate <=> Diphosphate + Geranylgeranyl diphosphate (R02061, EC 2.5.1.29). Catalysed by geranylgeranyl diphosphate synthase, type I: E4K62_06970, E4K62_11385.

[Cysteine biosynthesis, serine => cysteine (module M00021, complete in this genome)]
(1) L-Serine <=> O-Acetyl-L-serine. L-Serine + Acetyl-CoA <=> O-Acetyl-L-serine + CoA (R00586, EC 2.3.1.30). Catalysed by serine O-acetyltransferase: cysE (E4K62_05665).
(2) O-Acetyl-L-serine + Hydrogen sulfide <=> L-Cysteine. O-Acetyl-L-serine + Hydrogen sulfide <=> L-Cysteine + Acetate (R00897, EC 2.5.1.47). Catalysed by cysteine synthase: cysK (E4K62_05670).

[Heme biosynthesis, plants and bacteria, glutamate => heme (module M00121, partly present)]
(1) L-Glutamate <=> L-Glutamyl-tRNA(Glu). tRNA(Glu) + L-Glutamate + ATP <=> L-Glutamyl-tRNA(Glu) + Diphosphate + AMP (R05578, EC 6.1.1.17). Catalysed by glutamyl-tRNA synthetase: E4K62_10485.
(2) L-Glutamyl-tRNA(Glu) <=> (S)-4-Amino-5-oxopentanoate. L-Glutamyl-tRNA(Glu) + NADPH + H+ <=> (S)-4-Amino-5-oxopentanoate + tRNA(Glu) + NADP+ (R04109, EC 1.2.1.70). Catalysed by glutamyl-tRNA reductase: E4K62_17205.
(3) (S)-4-Amino-5-oxopentanoate <=> 5-Aminolevulinate. 5-Aminolevulinate <=> (S)-4-Amino-5-oxopentanoate (R02272, EC 5.4.3.8). Catalysed by glutamate-1-semialdehyde 2,1-aminomutase: E4K62_15710, E4K62_17140.
(4) 5-Aminolevulinate <=> Porphobilinogen. 2 5-Aminolevulinate <=> Porphobilinogen + 2 H2O (R00036, EC 4.2.1.24). Catalysed by porphobilinogen synthase: hemB (E4K62_17145).
(5) Porphobilinogen <=> Hydroxymethylbilane. 4 Porphobilinogen + H2O <=> Hydroxymethylbilane + 4 Ammonia (R00084, EC 2.5.1.61). Catalysed by hydroxymethylbilane synthase: hemC (E4K62_17155).
(6) Hydroxymethylbilane <=> Uroporphyrinogen III. Hydroxymethylbilane <=> Uroporphyrinogen III + H2O (R03165, EC 4.2.1.75). Catalysed by uroporphyrinogen-III synthase: E4K62_17150.
(7) Uroporphyrinogen III <=> Coproporphyrinogen III. Uroporphyrinogen III <=> Coproporphyrinogen III + 4 CO2 (R03197, EC 4.1.1.37). Catalysed by uroporphyrinogen decarboxylase: hemE (E4K62_17185).
(8) Coproporphyrinogen III <=> Protoporphyrinogen IX. Reaction R03220 or R06895. No gene is listed for this step.
(9) Protoporphyrinogen IX <=> Protoporphyrin. Protoporphyrinogen IX + 3 Oxygen <=> Protoporphyrin + 3 Hydrogen peroxide (R03222, EC 1.3.3.4). Catalysed by protoporphyrinogen/coproporphyrinogen III oxidase: hemG (E4K62_17180).
(10) Protoporphyrin <=> Heme. Protoporphyrin + Fe2+ <=> Heme + 2 H+ (R00310, EC 4.98.1.1). Catalysed by protoporphyrin/coproporphyrin ferrochelatase: E4K62_09930.

[Lysine biosynthesis, DAP aminotransferase pathway, aspartate => lysine (module M00527, partly present)]
(1) L-Aspartate <=> 4-Phospho-L-aspartate. Reaction R00480 (E4K62_13545), as in step 1 of module M00018.
(2) 4-Phospho-L-aspartate <=> L-Aspartate 4-semialdehyde. Reaction R02291 (E4K62_13540), as in step 2 of module M00018.
(3) L-Aspartate 4-semialdehyde <=> (2S,4S)-4-Hydroxy-2,3,4,5-tetrahydrodipicolinate. L-Aspartate 4-semialdehyde + Pyruvate <=> (2S,4S)-4-Hydroxy-2,3,4,5-tetrahydrodipicolinate + H2O (R10147, EC 4.3.3.7). Catalysed by 4-hydroxy-tetrahydrodipicolinate synthase: dapA (E4K62_06135).
(4) (2S,4S)-4-Hydroxy-2,3,4,5-tetrahydrodipicolinate <=> 2,3,4,5-Tetrahydrodipicolinate. 2,3,4,5-Tetrahydrodipicolinate + NAD+ + H2O <=> (2S,4S)-4-Hydroxy-2,3,4,5-tetrahydrodipicolinate + NADH + H+ (R04198, EC 1.17.1.8). Catalysed by 4-hydroxy-tetrahydrodipicolinate reductase: dapB (E4K62_06095). Alternatively: 2,3,4,5-Tetrahydrodipicolinate + NADP+ + H2O <=> (2S,4S)-4-Hydroxy-2,3,4,5-tetrahydrodipicolinate + NADPH + H+ (R04199, EC 1.17.1.8). Catalysed by 4-hydroxy-tetrahydrodipicolinate reductase: dapB.
(5) 2,3,4,5-Tetrahydrodipicolinate <=> LL-2,6-Diaminoheptanedioate. Reaction R07613. No gene is listed for this step.
(6) LL-2,6-Diaminoheptanedioate <=> meso-2,6-Diaminoheptanedioate (R02735, EC 5.1.1.7). Catalysed by diaminopimelate epimerase: E4K62_06210.
(7) meso-2,6-Diaminoheptanedioate <=> L-Lysine. meso-2,6-Diaminoheptanedioate <=> L-Lysine + CO2 (R00451, EC 4.1.1.20). Catalysed by diaminopimelate decarboxylase: lysA (E4K62_05630).

[Menaquinone biosynthesis, chorismate (+ polyprenyl-PP) => menaquinol (module M00116, partly present)]
(1) Chorismate <=> Isochorismate (R01717, EC 5.4.4.2). Catalysed by menaquinone-specific isochorismate synthase: E4K62_14725.
(2) Isochorismate <=> 2-Succinyl-5-enolpyruvyl-6-hydroxy-3-cyclohexene-1-carboxylate. Isochorismate + 2-Oxoglutarate <=> 2-Succinyl-5-enolpyruvyl-6-hydroxy-3-cyclohexene-1-carboxylate + CO2 (R08165, EC 2.2.1.9). Catalysed by 2-succinyl-5-enolpyruvyl-6-hydroxy-3-cyclohexene-1-carboxylate synthase: menD (E4K62_14760).
(3) 2-Succinyl-5-enolpyruvyl-6-hydroxy-3-cyclohexene-1-carboxylate <=> (1R,6R)-6-Hydroxy-2-succinylcyclohexa-2,4-diene-1-carboxylate. Reaction R08166. No gene is listed for this step.
(4) (1R,6R)-6-Hydroxy-2-succinylcyclohexa-2,4-diene-1-carboxylate <=> 2-Succinylbenzoate. 2-Succinylbenzoate + H2O <=> (1R,6R)-6-Hydroxy-2-succinylcyclohexa-2,4-diene-1-carboxylate (R04031, EC 4.2.1.113). Catalysed by o-succinylbenzoate synthase: menC (E4K62_07580), E4K62_14805.
(5) 2-Succinylbenzoate <=> 2-Succinylbenzoyl-CoA. ATP + 2-Succinylbenzoate + CoA <=> AMP + Diphosphate + 2-Succinylbenzoyl-CoA (R04030, EC 6.2.1.26). Catalysed by o-succinylbenzoate---CoA ligase: E4K62_14780.
(6) 2-Succinylbenzoyl-CoA <=> 1,4-Dihydroxy-2-naphthoyl-CoA. 2-Succinylbenzoyl-CoA <=> 1,4-Dihydroxy-2-naphthoyl-CoA + H2O (R07263, EC 4.1.3.36). Catalysed by naphthoate synthase: E4K62_14785.
(7) 1,4-Dihydroxy-2-naphthoyl-CoA <=> 1,4-Dihydroxy-2-naphthoate. Reaction R07262. No gene is listed for this step.
(8) 1,4-Dihydroxy-2-naphthoate + all-trans-Polyprenyl diphosphate <=> Demethylmenaquinol. all-trans-Polyprenyl diphosphate + 1,4-Dihydroxy-2-naphthoate <=> Demethylmenaquinol + Diphosphate + CO2 (R10757, EC 2.5.1.74). Catalysed by 1,4-dihydroxy-2-naphthoate polyprenyltransferase: E4K62_14775.
(9) Demethylmenaquinol <=> Menaquinol. Demethylmenaquinol + S-Adenosyl-L-methionine <=> Menaquinol + S-Adenosyl-L-homocysteine (R09736, EC 2.1.1.163). Catalysed by demethylmenaquinone methyltransferase / 2-methoxy-6-polyprenyl-1,4-benzoquinol methylase: E4K62_14715.

[Shikimate pathway, phosphoenolpyruvate + erythrose-4P => chorismate (module M00022, partly present)]
(1) Phosphoenolpyruvate + D-Erythrose 4-phosphate <=> 2-Dehydro-3-deoxy-D-arabino-heptonate 7-phosphate. Phosphoenolpyruvate + D-Erythrose 4-phosphate + H2O <=> 2-Dehydro-3-deoxy-D-arabino-heptonate 7-phosphate + Orthophosphate (R01826, EC 2.5.1.54). Catalysed by 3-deoxy-7-phosphoheptulonate synthase: E4K62_06950.
(2) 2-Dehydro-3-deoxy-D-arabino-heptonate 7-phosphate <=> 3-Dehydroquinate. 2-Dehydro-3-deoxy-D-arabino-heptonate 7-phosphate <=> 3-Dehydroquinate + Orthophosphate (R03083, EC 4.2.3.4). Catalysed by 3-dehydroquinate synthase: E4K62_08690.
(3) 3-Dehydroquinate <=> 3-Dehydroshikimate. 3-Dehydroquinate <=> 3-Dehydroshikimate + H2O (R03084, EC 4.2.1.10). Catalysed by 3-dehydroquinate dehydratase II: aroQ (E4K62_08665).
(4) 3-Dehydroshikimate <=> Shikimate. Reaction R02413. No gene is listed for this step.
(5) Shikimate <=> Shikimate 3-phosphate. ATP + Shikimate <=> ADP + Shikimate 3-phosphate (R02412, EC 2.7.1.71). Catalysed by shikimate kinase: E4K62_08695.
(6) Shikimate 3-phosphate <=> 5-O-(1-Carboxyvinyl)-3-phosphoshikimate. Phosphoenolpyruvate + Shikimate 3-phosphate <=> Orthophosphate + 5-O-(1-Carboxyvinyl)-3-phosphoshikimate (R03460, EC 2.5.1.19). Catalysed by 3-phosphoshikimate 1-carboxyvinyltransferase: aroA (E4K62_05205).
(7) 5-O-(1-Carboxyvinyl)-3-phosphoshikimate <=> Chorismate. 5-O-(1-Carboxyvinyl)-3-phosphoshikimate <=> Chorismate + Orthophosphate (R01714, EC 4.2.3.5). Catalysed by chorismate synthase: aroC (E4K62_08700).

[Trehalose biosynthesis, D-glucose-1P => trehalose (module M00565, partly present)]
(1) D-Glucose 1-phosphate <=> ADP-glucose. ATP + D-Glucose 1-phosphate <=> Diphosphate + ADP-glucose (R00948, EC 2.7.7.27). Catalysed by glucose-1-phosphate adenylyltransferase: glgC (E4K62_07915).
(2) ADP-glucose <=> Amylose. Reaction R02421. No gene is listed for this step.
(3) Amylose <=> Starch (R02110, EC 2.4.1.18). Catalysed by 1,4-alpha-glucan branching enzyme: glgB (E4K62_10125).
(4) Starch <=> Maltodextrin. Starch + n H2O <=> (n+1) Maltodextrin (R11261, EC 3.2.1.68). Catalysed by isoamylase: glgX (E4K62_02310).
(5) Maltodextrin <=> 1-alpha-D-[(1->4)-alpha-D-Glucosyl](n-1)-alpha-D-glucopyranoside (R01824, EC 5.4.99.15). Catalysed by (1->4)-alpha-D-glucan 1-alpha-D-glucosylmutase: treY (E4K62_02315).
(6) 1-alpha-D-[(1->4)-alpha-D-Glucosyl](n-1)-alpha-D-glucopyranoside <=> alpha,alpha-Trehalose. 1-alpha-D-[(1->4)-alpha-D-Glucosyl](n-1)-alpha-D-glucopyranoside + H2O <=> alpha,alpha-Trehalose + Maltodextrin (R11256, EC 3.2.1.141). Catalysed by maltooligosyltrehalose trehalohydrolase: treZ (E4K62_02320).

[Tryptophan biosynthesis, chorismate => tryptophan (module M00023, partly present)]
(1) Chorismate <=> Anthranilate. Reaction R00985 or R00986. No gene is listed for this step.
(2) Anthranilate <=> N-(5-Phospho-D-ribosyl)anthranilate. N-(5-Phospho-D-ribosyl)anthranilate + Diphosphate <=> Anthranilate + 5-Phospho-alpha-D-ribose 1-diphosphate (R01073, EC 2.4.2.18). Catalysed by anthranilate phosphoribosyltransferase: trpD (E4K62_07175).
(3) N-(5-Phospho-D-ribosyl)anthranilate <=> 1-(2-Carboxyphenylamino)-1-deoxy-D-ribulose 5-phosphate (R03509, EC 5.3.1.24). Catalysed by phosphoribosyl isomerase A: priA.
(4) 1-(2-Carboxyphenylamino)-1-deoxy-D-ribulose 5-phosphate <=> Indoleglycerol phosphate. 1-(2-Carboxyphenylamino)-1-deoxy-D-ribulose 5-phosphate <=> Indoleglycerol phosphate + CO2 + H2O (R03508, EC 4.1.1.48). Catalysed by indole-3-glycerol phosphate synthase: trpC (E4K62_08525).
(5) Indoleglycerol phosphate <=> L-Tryptophan. L-Serine + Indoleglycerol phosphate <=> L-Tryptophan + D-Glyceraldehyde 3-phosphate + H2O (R02722, EC 4.2.1.20). Catalysed by tryptophan synthase alpha chain: E4K62_00185, E4K62_08515; tryptophan synthase beta chain: trpB (E4K62_08520).

[Pantothenate biosynthesis, valine/L-aspartate => pantothenate (module M00119, partly present)]
(1) L-Valine <=> 3-Methyl-2-oxobutanoic acid. Reaction R01214 (E4K62_10510), as in step 5 of module M00019.
(2) 3-Methyl-2-oxobutanoic acid <=> 2-Dehydropantoate. Reaction R01226. No gene is listed for this step.
(3) 2-Dehydropantoate <=> (R)-Pantoate. (R)-Pantoate + NADP+ <=> 2-Dehydropantoate + NADPH + H+ (R02472, EC 1.1.1.169). Catalysed by 2-dehydropantoate 2-reductase: E4K62_04465, E4K62_16355.
(4) New starting compound: L-Aspartate <=> beta-Alanine. L-Aspartate <=> beta-Alanine + CO2 (R00489, EC 4.1.1.15). Catalysed by glutamate decarboxylase: E4K62_05845.
(5) (R)-Pantoate + beta-Alanine <=> Pantothenate. ATP + (R)-Pantoate + beta-Alanine <=> AMP + Diphosphate + Pantothenate (R02473, EC 6.3.2.1). Catalysed by pantoate--beta-alanine ligase: panC (E4K62_01200).

[Phenylalanine biosynthesis, chorismate => phenylpyruvate => phenylalanine (module M00024, partly present)]
(1) Chorismate <=> Prephenate (R01715, EC 5.4.99.5). Catalysed by chorismate mutase: E4K62_00325.
(2) Prephenate <=> Phenylpyruvate. Prephenate <=> Phenylpyruvate + H2O + CO2 (R01373, EC 4.2.1.51). Catalysed by prephenate dehydratase: pheA (E4K62_16320).
(3) Phenylpyruvate <=> L-Phenylalanine. L-Phenylalanine + 2-Oxoglutarate <=> Phenylpyruvate + L-Glutamate (R00694, EC 2.6.1.1, 2.6.1.9). Catalysed by aspartate aminotransferase: E4K62_14345; histidinol-phosphate aminotransferase: E4K62_06245, E4K62_18280.

[Further reactions]
  OPC8-CoA <=> trans-2-Enoyl-OPC8-CoA. OPC8-CoA + FAD <=> trans-2-Enoyl-OPC8-CoA + FADH2 (R07888, EC 1.3.3.6). Catalysed by acyl-CoA oxidase: E4K62_00825.
  3-Oxo-OPC8-CoA <=> OPC6-CoA. OPC6-CoA + Acetyl-CoA <=> CoA + 3-Oxo-OPC8-CoA (R07891, EC 2.3.1.16). Catalysed by acetyl-CoA acyltransferase: E4K62_08955.
  OPC6-CoA <=> trans-2-Enoyl-OPC6-CoA. OPC6-CoA + FAD <=> trans-2-Enoyl-OPC6-CoA + FADH2 (R07892, EC 1.3.3.6). Catalysed by acyl-CoA oxidase: E4K62_00825.
  3-Oxo-OPC6-CoA <=> OPC4-CoA. OPC4-CoA + Acetyl-CoA <=> CoA + 3-Oxo-OPC6-CoA (R07895, EC 2.3.1.16). Catalysed by acetyl-CoA acyltransferase: E4K62_08955.
  OPC4-CoA <=> trans-2-Enoyl-OPC4-CoA. OPC4-CoA + FAD <=> trans-2-Enoyl-OPC4-CoA + FADH2 (R07896, EC 1.3.3.6). Catalysed by acyl-CoA oxidase: E4K62_00825.
  3-Oxo-OPC4-CoA <=> (+)-7-Isojasmonic acid CoA. (+)-7-Isojasmonic acid CoA + Acetyl-CoA <=> CoA + 3-Oxo-OPC4-CoA (R07899, EC 2.3.1.16). Catalysed by acetyl-CoA acyltransferase: E4K62_08955.
  Geranylgeranyl diphosphate <=> Prephytoene diphosphate. 2 Geranylgeranyl diphosphate <=> Diphosphate + Prephytoene diphosphate (R02065, EC 2.5.1.32). Catalysed by 15-cis-phytoene synthase: E4K62_11390.
  Prephytoene diphosphate <=> 15-cis-Phytoene. Prephytoene diphosphate <=> Diphosphate + 15-cis-Phytoene (R04218, EC 2.5.1.32). Catalysed by 15-cis-phytoene synthase: E4K62_11390.
  Acetyl-CoA <=> Acetoacetyl-CoA. 2 Acetyl-CoA <=> CoA + Acetoacetyl-CoA (R00238, EC 2.3.1.16, 2.3.1.9). Catalysed by acetyl-CoA C-acetyltransferase: E4K62_15345, E4K62_16920; acetyl-CoA acyltransferase: E4K62_08955.
  Chorismate <=> 2-Amino-2-deoxyisochorismate. 2-Amino-2-deoxyisochorismate + L-Glutamate <=> Chorismate + L-Glutamine (R08956, EC 2.6.1.86). Catalysed by 2-amino-4-deoxychorismate synthase: E4K62_05860.
  2-Phosphoglycolate <=> Glycolate. 2-Phosphoglycolate + H2O <=> Glycolate + Orthophosphate (R01334, EC 3.1.3.18). Catalysed by phosphoglycolate phosphatase: E4K62_00175.
  Glycolate + Oxygen <=> Glyoxylate + Hydrogen peroxide (R00475, EC 1.1.3.15). Catalysed by glycolate dehydrogenase FAD-linked subunit: E4K62_04225.
  Hydrogen peroxide <=> Oxygen. 2 Hydrogen peroxide <=> Oxygen + 2 H2O (R00009, EC 1.11.1.6). Catalysed by catalase: E4K62_10590.
  Glycine <=> L-Serine. 5,10-Methylenetetrahydrofolate + Glycine + H2O <=> Tetrahydrofolate + L-Serine (R00945, EC 2.1.2.1). Catalysed by glycine hydroxymethyltransferase: E4K62_04245.
  Glycine <=> Ammonia. Glycine + Tetrahydrofolate + NAD+ <=> 5,10-Methylenetetrahydrofolate + Ammonia + CO2 + NADH + H+ (R01221, EC 1.4.1.27). Catalysed by glycine cleavage system P protein (glycine dehydrogenase): gcvP (E4K62_11620); dihydrolipoyl dehydrogenase: lpdA (E4K62_06890), lpdA (E4K62_09060); glycine cleavage system T protein (aminomethyltransferase): E4K62_11630; glycine cleavage system H protein: gcvH (E4K62_11625).
  2-Methoxy-6-all-trans-polyprenyl-1,4-benzoquinol <=> 5-Methoxy-2-methyl-3-(all-trans-polyprenyl)benzene-1,4-diol. S-Adenosyl-L-methionine + 2-Methoxy-6-all-trans-polyprenyl-1,4-benzoquinol <=> S-Adenosyl-L-homocysteine + 5-Methoxy-2-methyl-3-(all-trans-polyprenyl)benzene-1,4-diol (R09737, EC 2.1.1.201). Catalysed by demethylmenaquinone methyltransferase / 2-methoxy-6-polyprenyl-1,4-benzoquinol methylase: E4K62_14715.
  D-Fructose 6-phosphate <=> D-Mannose 6-phosphate. D-Mannose 6-phosphate <=> D-Fructose 6-phosphate (R00772, EC 5.3.1.8). Catalysed by mannose-6-phosphate isomerase: manA (E4K62_05020), E4K62_16590.
  D-Mannose 6-phosphate <=> D-Mannose 1-phosphate (R01818, EC 5.4.2.8). Catalysed by phosphomannomutase: E4K62_04725.
  D-Mannose 1-phosphate <=> GDP-mannose. GTP + D-Mannose 1-phosphate <=> Diphosphate + GDP-mannose (R00885, EC 2.7.7.13). Catalysed by mannose-1-phosphate guanylyltransferase: E4K62_04635.
  L-Galactose <=> L-Galactono-1,4-lactone. L-Galactose + NAD+ <=> L-Galactono-1,4-lactone + NADH + H+ (R07675, EC 1.1.1.122). Catalysed by D-threo-aldose 1-dehydrogenase: E4K62_09290.
  Anthraniloyl-CoA <=> 2-Methylquinolin-4-ol. Anthraniloyl-CoA + 2 Malonyl-CoA <=> 2-Methylquinolin-4-ol + 3 CO2 + 3 CoA (R12049, EC 2.3.1.-). Catalysed by acyl carrier protein: E4K62_09400.
  Indoleglycerol phosphate <=> Indole. Indoleglycerol phosphate <=> Indole + D-Glyceraldehyde 3-phosphate (R02340, EC 4.2.1.20). Catalysed by tryptophan synthase alpha chain: E4K62_00185, E4K62_08515; tryptophan synthase beta chain: trpB.
  L-Methionine <=> S-Adenosyl-L-methionine. Orthophosphate + Diphosphate + S-Adenosyl-L-methionine <=> ATP + L-Methionine + H2O (R00177, EC 2.5.1.6). Catalysed by S-adenosylmethionine synthetase: E4K62_08580.
  Acetyl-CoA + Oxaloacetate <=> Citrate. Citrate + CoA <=> Acetyl-CoA + H2O + Oxaloacetate (R00351, EC 2.3.3.1, 2.3.3.5). Catalysed by citrate synthase: E4K62_11550; 2-methylcitrate synthase: E4K62_16925.
  Citrate <=> cis-Aconitate. Citrate <=> cis-Aconitate + H2O (R01325, EC 4.2.1.3). Catalysed by aconitate hydratase A / 2-methylisocitrate dehydratase: E4K62_08970.
  cis-Aconitate <=> Isocitrate. Isocitrate <=> cis-Aconitate + H2O (R01900, EC 4.2.1.3). Catalysed by aconitate hydratase A / 2-methylisocitrate dehydratase: E4K62_08970.
  L-Arogenate <=> L-Phenylalanine. L-Arogenate <=> L-Phenylalanine + H2O + CO2 (R00691, EC 4.2.1.51). Catalysed by prephenate dehydratase: pheA.
  trans,trans-Farnesyl diphosphate <=> di-trans,poly-cis-Undecaprenyl diphosphate. trans,trans-Farnesyl diphosphate + 8 Isopentenyl diphosphate <=> di-trans,poly-cis-Undecaprenyl diphosphate + 8 Diphosphate (R06447, EC 2.5.1.31). Catalysed by undecaprenyl diphosphate synthase: E4K62_09515.
  Acyl-carrier protein + Malonyl-CoA <=> Malonyl-[acyl-carrier protein]. Malonyl-CoA + Acyl-carrier protein <=> CoA + Malonyl-[acyl-carrier protein] (R01626, EC 2.3.1.39). Catalysed by [acyl-carrier-protein] S-malonyltransferase: E4K62_09390.
  Acetyl-CoA <=> Malonyl-CoA. ATP + Acetyl-CoA + HCO3- <=> ADP + Orthophosphate + Malonyl-CoA (R00742, EC 6.4.1.2). Catalysed by acetyl-CoA/propionyl-CoA/long-chain acyl-CoA carboxylase, biotin carboxylase, biotin carboxyl carrier protein: E4K62_04740.
  Acetaldehyde <=> Acetate. Acetaldehyde + NAD+ + H2O <=> Acetate + NADH + H+ (R00710, EC 1.2.1.3). Catalysed by aldehyde dehydrogenase (NAD+): E4K62_18085.
  Acetate <=> Acetyl-CoA. ATP + Acetate + CoA <=> AMP + Diphosphate + Acetyl-CoA (R00235, EC 6.2.1.1). Catalysed by acetyl-CoA synthetase: acs (E4K62_13470).
  Propanoyl-CoA + Acetyl-CoA <=> 2-Methylacetoacetyl-CoA. Propanoyl-CoA + Acetyl-CoA <=> CoA + 2-Methylacetoacetyl-CoA (R00927, EC 2.3.1.16). Catalysed by acetyl-CoA acyltransferase: E4K62_08955.
  cis-beta-D-Glucosyl-2-hydroxycinnamate <=> cis-2-Hydroxycinnamate. cis-beta-D-Glucosyl-2-hydroxycinnamate + H2O <=> cis-2-Hydroxycinnamate + D-Glucose (R04998, EC 3.2.1.21). Catalysed by beta-glucosidase: E4K62_00610, E4K62_15055.
  Malonyl-CoA <=> Dodecanoyl-[acyl-carrier protein]. Malonyl-CoA + Acetyl-CoA <=> Dodecanoyl-[acyl-carrier protein] (R11671). Catalysed by 3-oxoacyl-[acyl-carrier protein] reductase: E4K62_05570, E4K62_07895; [acyl-carrier-protein] S-malonyltransferase: E4K62_09390.
  L-Aspartate <=> Oxaloacetate. L-Aspartate + 2-Oxoglutarate <=> Oxaloacetate + L-Glutamate (R00355, EC 2.6.1.1). Catalysed by aspartate aminotransferase: E4K62_14345.
  Phosphoenolpyruvate + Glycerone <=> Pyruvate + Glycerone phosphate (R01012, EC 2.7.1.121). Catalysed by phosphoenolpyruvate---glycerone phosphotransferase subunit DhaK: dhaK (E4K62_05815), dhaK (E4K62_17435).
  Pyruvate <=> Phosphoenolpyruvate. ATP + Pyruvate + H2O <=> AMP + Phosphoenolpyruvate + Orthophosphate (R00199, EC 2.7.9.2). Catalysed by pyruvate, water dikinase: E4K62_06755.
  Pyruvate <=> Phosphoenolpyruvate. ATP + Pyruvate <=> ADP + Phosphoenolpyruvate (R00200, EC 2.7.1.40). Catalysed by pyruvate kinase: pyk (E4K62_08495).
